One subsystem of Genome-scale model of Yarrowia lipolytica W29 (yhong075-sketch/iyali26_gem), a genome-scale metabolic model of Yarrowia lipolytica: 29 reactions and 17 genes.

reaction | equation | compartment | EC | gene rule | PMID
glutathione transport | glutathione [cytoplasm] -> glutathione [vacuole] | several | 7.4.2.10 | COBRAProtein774 or YALI1_D31719g or YALI1_A20558g or YALI1_A17289g or YALI1_C25190g or COBRAProtein773 or YALI1_F39426g or COBRAProtein601 or YALI1_F15961g | - Closed in the default model.
glycogen vacuolar 'transport' via autophagy | glycogen [cytoplasm] -> glycogen [vacuole] | several | - | - | - Closed in the default model.
glucose transport, vacuolar | D-glucose [cytoplasm] -> D-glucose [vacuole] | several | - | - | - Closed in the default model.
phosphate transport | phosphate [cytoplasm] -> phosphate [vacuole] | several | - | - | - Closed in the default model.
trehalose vacuolar transport | trehalose [cytoplasm] -> trehalose [vacuole] | several | - | - | - Closed in the default model.
water diffusion | H2O [cytoplasm] -> H2O [vacuole] | several | - | - | - Closed in the default model.
Ala-Gly transport via proton antiport | Ala-Gly [cytoplasm] <-> Ala-Gly [vacuole] | several | - | - | -
L-alanine transport (vacuole) | L-alanine [cytoplasm] <-> L-alanine [vacuole] | several | - | - | -
L-asparagine transport | L-asparagine [cytoplasm] + H+_p+1 [vacuole] -> H+_p+1 [cytoplasm] + L-asparagine [vacuole] | several | - | YALI1_F37658g | - Closed in the default model.
L-aspartate transport | H+_p+1 [vacuole] + L-asparagine [vacuole] -> H+_p+1 [cytoplasm] + L-asparagine [cytoplasm] | several | - | COBRAProtein791 | - Closed in the default model.
spermidine transport | spermidine [cytoplasm] + H+_p+1 [vacuole] + 2 H+_p+1 [cytoplasm] -> spermidine [vacuole] | several | - | YALI1_A15624g or YALI1_F10342g | - Closed in the default model.
H+ diffusion | H+_p+1 [cytoplasm] -> H+_p+1 [vacuole] | several | - | - | - Closed in the default model.
L-aspartate transport | H+_p+1 [vacuole] + L-aspartate [vacuole] -> H+_p+1 [cytoplasm] + L-aspartate [cytoplasm] | several | - | YALI1_D14670g | - Closed in the default model.
Gly-Asp transport via proton antiport | H+_p+1 [cytoplasm] + Gly-Asp [cytoplasm] <-> H+_p+1 [vacuole] + Gly-Asp [vacuole] | several | - | - | -
L-glutamate transport | H+_p+1 [vacuole] + L-glutamate [vacuole] -> H+_p+1 [cytoplasm] + L-glutamate [cytoplasm] | several | - | YALI1_D14670g | - Closed in the default model.
Gly-glu transport via proton antiport | H+_p+1 [cytoplasm] + Gly_Glu [cytoplasm] <-> H+_p+1 [vacuole] + Gly_Glu [vacuole] | several | - | - | -
L-glutamine transport | L-glutamine [cytoplasm] + H+_p+1 [vacuole] -> H+_p+1 [cytoplasm] + L-glutamine [vacuole] | several | - | YALI1_F37658g | - Closed in the default model.
L-glutamine transport | H+_p+1 [vacuole] + L-glutamine [vacuole] -> H+_p+1 [cytoplasm] + L-glutamine [cytoplasm] | several | - | COBRAProtein791 | - Closed in the default model.
Glycine transport (vacuole) | H+_p+1 [cytoplasm] + L-glycine [cytoplasm] <-> H+_p+1 [vacuole] + L-glycine [vacuole] | several | - | - | -
L-isoleucine transport | L-isoleucine [cytoplasm] + H+_p+1 [vacuole] -> H+_p+1 [cytoplasm] + L-isoleucine [vacuole] | several | - | YALI1_F37658g | -
L-isoleucine transport | H+_p+1 [vacuole] + L-isoleucine [vacuole] -> H+_p+1 [cytoplasm] + L-isoleucine [cytoplasm] | several | - | COBRAProtein795 or COBRAProtein791 | - Closed in the default model.
proline transport (vacuole) | H+_p+1 [cytoplasm] + L-proline [cytoplasm] <-> H+_p+1 [vacuole] + L-proline [vacuole] | several | - | - | -
L-leucine transport, vacuoluar | L-leucine [cytoplasm] + H+_p+1 [vacuole] -> H+_p+1 [cytoplasm] + L-leucine [vacuole] | several | - | YALI1_F37658g | - Closed in the default model.
L-leucine transport, vacuoluar | H+_p+1 [vacuole] + L-leucine [vacuole] -> H+_p+1 [cytoplasm] + L-leucine [cytoplasm] | several | - | COBRAProtein791 or COBRAProtein795 | - Closed in the default model.
L-tyrosine transport | L-tyrosine [cytoplasm] + H+_p+1 [vacuole] -> H+_p+1 [cytoplasm] + L-tyrosine [vacuole] | several | - | YALI1_E21478g or YALI1_F37658g | - Closed in the default model.
L-tyrosine transport | H+_p+1 [vacuole] + L-tyrosine [vacuole] -> H+_p+1 [cytoplasm] + L-tyrosine [cytoplasm] | several | - | COBRAProtein791 or COBRAProtein795 | - Closed in the default model.
putrescine transport | putrescine [cytoplasm] + H+_p+1 [vacuole] -> H+_p+1 [cytoplasm] + putrescine [vacuole] | several | - | YALI1_A15624g or YALI1_F10342g | - Closed in the default model.
spermine transport | spermine [cytoplasm] + H+_p+1 [vacuole] -> H+_p+1 [cytoplasm] + spermine [vacuole] | several | - | YALI1_B27564g or YALI1_A15624g or YALI1_F10342g | - Closed in the default model.
cytosol nonspecific dipeptidase | H2O + Gly_Glu -> L-glutamate + L-glycine | vacuole | - | - | -

Genes: COBRAProtein774, YALI1_D31719g, YALI1_A20558g, YALI1_A17289g, YALI1_C25190g, COBRAProtein773, YALI1_F39426g, COBRAProtein601, YALI1_F15961g, YALI1_F37658g, COBRAProtein791, YALI1_D14670g, COBRAProtein795, YALI1_E21478g, YALI1_A15624g, YALI1_F10342g, YALI1_B27564g

Subsystem: Transport, vacuole